filtered-Reactions.tbl (DriesClose/Validation-PaRMMoSaHN): phosphatidylcholine biosynthesis III
Organism: an organism or community that the file does not name
3 reactions and 1 gene.

1. S-Adenosyl-L-methionine:ethanolamine-phosphate N-methyltransferase (rxn01478_c0), EC 2.1.1.103
   S-Adenosyl-L-methionine + Phosphoethanolamine ⇌ H+ + S-Adenosyl-homocysteine + N-Methylethanolamine phosphate  (cytosol)
   Genes: NOEMGP_10800
   KEGG R02037; MetaNetX MNXR105345

2. S-Adenosyl-L-methionine:phosphodimethylethanolamine N-methyltransferase (rxn04682_c0), EC 2.1.1.103
   H+ + S-Adenosyl-homocysteine + Phosphocholine → S-Adenosyl-L-methionine + Phosphodimethylethanolamine  (cytosol)
   Genes: NOEMGP_10800
   KEGG R06869; MetaNetX MNXR105386

3. S-Adenosyl-L-methionine:methylethanolamine phosphate N-methyltransferase (rxn04681_c0), EC 2.1.1.103
   S-Adenosyl-L-methionine + N-Methylethanolamine phosphate → H+ + S-Adenosyl-homocysteine + Phosphodimethylethanolamine  (cytosol)
   Genes: NOEMGP_10800
   KEGG R06868; MetaNetX MNXR105385